One subsystem of SRR9205994.asm1 (Gibbons-Lab/2021_microbiome_course_data), a genome-scale metabolic model of an organism or community that the file does not name: 25 reactions and 11 genes.
The model file names no subsystems; reactions are grouped by the subsystem or pathway that their identifiers have in BiGG, VMH, KEGG or MetaCyc, so a group may be only a fragment of its pathway.

1. L-alanyl-gamma-L-glutamate peptidase, EC 3.4.13.18
   L-alanine-L-glutamate + H2O -> L-Alanine + L-Glutamate  (cytosol)

2. Murein D,D-endopeptidase (murein5px4p) (periplasm)
   H2O + Two disacharide linked murein units, pentapeptide crosslinked tetrapeptide (A2pm->D-ala) (middle of chain) -> Two linked disacharide pentapeptide and tetrapeptide murein units (uncrosslinked, middle of chain)  (periplasm)
   Genes: k141_3_151

3. Murein D,D-endopeptidase (murein4px4px4p) (periplasm)
   H2O + Three disacharide linked murein units (tetrapeptide crosslinked tetrapeptide (A2pm->D-ala) & tetrapeptide corsslinked tetrapeptide (A2pm->D-ala)) (middle of chain) -> Three disacharide linked murein units (tetrapeptide crosslinked tetrapeptide (A2pm->D-ala), one uncrosslinked tetrapaptide) (middle of chain)  (periplasm)
   Genes: k141_3_151

4. Murein lytic transglycosylase (murein4px4p4p) (periplasm)
   Three disacharide linked murein units (tetrapeptide crosslinked tetrapeptide (A2pm->D-ala), one uncrosslinked tetrapaptide) (middle of chain) -> N-Acetyl-D-glucosamine(anhydrous)N-Acetylmuramyl-tetrapeptide + Two disacharide linked murein units, tetrapeptide corsslinked tetrapeptide (A2pm->D-ala) (middle of chain)  (periplasm)

5. N-Acetyl-D-glucosamine(anhydrous)N-Acetylmuramyl-tetrapeptide amidase (periplasm)
   N-Acetyl-D-glucosamine(anhydrous)N-Acetylmuramyl-tetrapeptide + H2O -> L-alanine-D-glutamate-meso-2,6-diaminoheptanedioate-D-alanine + N-Acetyl-D-glucosamine(anhydrous)N-Acetylmuramic acid  (periplasm)
   Genes: k141_37_88

6. Tetrapeptide (LalaDgluMdapDala) transport via ABC system (periplasm)
   L-alanine-D-glutamate-meso-2,6-diaminoheptanedioate-D-alanine [periplasm] + ATP [cytosol] + H2O [cytosol] -> L-alanine-D-glutamate-meso-2,6-diaminoheptanedioate-D-alanine [cytosol] + ADP [cytosol] + H+ [cytosol] + Phosphate [cytosol]
   Genes: k141_3_262 or k141_98_127 or k141_98_128 or (k141_3_262 and k141_40_160 and k141_40_161 and k141_98_124)

7. UDP-N-acetylmuramate:L-alanyl-gamma-D-glutamyl-meso-diaminopimelate-D-alanine ligase
   L-alanine-D-glutamate-meso-2,6-diaminoheptanedioate-D-alanine + ATP + UDP-N-acetylmuramate -> ADP + H+ + Phosphate + UDP-N-acetylmuramoyl-L-alanyl-D-gamma-glutamyl-meso-2,6-diaminopimelate-D-alanine  (cytosol)
   Genes: k141_37_106

8. UDP-N-acetylmuramoyl-L-alanyl-D-gamma-glutamyl-meso-2,6-diaminopimelate-D-alanine L,D-carboxypeptidase
   H2O + UDP-N-acetylmuramoyl-L-alanyl-D-gamma-glutamyl-meso-2,6-diaminopimelate-D-alanine -> D-Alanine + UDP-N-acetylmuramoyl-L-alanyl-D-gamma-glutamyl-meso-2,6-diaminopimelate  (cytosol)

9. GlcNAc-anhMurNAc transport in via proton symport (periplasm)
   N-Acetyl-D-glucosamine(anhydrous)N-Acetylmuramic acid [periplasm] + H+ [periplasm] -> N-Acetyl-D-glucosamine(anhydrous)N-Acetylmuramic acid [cytosol] + H+ [cytosol]

10. N-Acetyl-D-glucosamine(anhydrous)N-Acetylmuramyl beta -1,4-N-acetylglucosaminidase
   N-Acetyl-D-glucosamine(anhydrous)N-Acetylmuramic acid + H2O -> N-Acetyl-D-glucosamine + 1,6-anhydrous-N-Acetylmuramate  (cytosol)
   Genes: k141_98_382

11. N-acetylglucosamine kinase, EC 2.7.1.59
   N-Acetyl-D-glucosamine + ATP -> N-Acetyl-D-glucosamine 6-phosphate + ADP + H+  (cytosol)

12. 1,6-anhydrous-N-Acetylmuramate kinase
   1,6-anhydrous-N-Acetylmuramate + ATP + H2O -> N-acetylmuramate 6-phosphate + ADP + H+  (cytosol)

13. GlcNAc-anhMurNAc tetrapeptide transport in via proton symport (periplasm)
   N-Acetyl-D-glucosamine(anhydrous)N-Acetylmuramyl-tetrapeptide [periplasm] + H+ [periplasm] -> N-Acetyl-D-glucosamine(anhydrous)N-Acetylmuramyl-tetrapeptide [cytosol] + H+ [cytosol]

14. N-Acetyl-D-glucosamine(anhydrous)N-Acetylmuramyl-tetrapeptide L,D-carboxypeptidase
   N-Acetyl-D-glucosamine(anhydrous)N-Acetylmuramyl-tetrapeptide + H2O -> D-Alanine + N-Acetyl-D-glucosamine(anhydrous)N-Acetylmuramyl-tripeptide  (cytosol)

15. N-Acetyl-D-glucosamine(anhydrous)N-Acetylmuramyl-tripeptide beta -1,4-N-acetylglucosaminidase
   N-Acetyl-D-glucosamine(anhydrous)N-Acetylmuramyl-tripeptide + H2O -> N-Acetyl-D-glucosamine + 1,6-anhydrous-N-Acetylmuramyl-tripeptide  (cytosol)
   Genes: k141_98_382

16. Anhydrous-N-Acetylmuramyl-tripeptide amidase
   1,6-anhydrous-N-Acetylmuramyl-tripeptide + H2O -> L-alanine-D-glutamate-meso-2,6-diaminoheptanedioate + 1,6-anhydrous-N-Acetylmuramate  (cytosol)

17. UDP-N-acetylmuramate:L-alanyl-gamma-D-glutamyl-meso-diaminopimelate ligase
   L-alanine-D-glutamate-meso-2,6-diaminoheptanedioate + ATP + UDP-N-acetylmuramate -> ADP + H+ + Phosphate + UDP-N-acetylmuramoyl-L-alanyl-D-gamma-glutamyl-meso-2,6-diaminopimelate  (cytosol)
   Genes: k141_37_106

18. N-Acetyl-D-glucosamine(anhydrous)N-Acetylmuramyl-tetrapeptide beta -1,4-N-acetylglucosaminidase
   N-Acetyl-D-glucosamine(anhydrous)N-Acetylmuramyl-tetrapeptide + H2O -> N-Acetyl-D-glucosamine + 1,6-anhydrous-N-Acetylmuramyl-tetrapeptide  (cytosol)
   Genes: k141_98_382

19. Anhydrous-N-Acetylmuramyl-tetrapeptide amidase
   1,6-anhydrous-N-Acetylmuramyl-tetrapeptide + H2O -> L-alanine-D-glutamate-meso-2,6-diaminoheptanedioate-D-alanine + 1,6-anhydrous-N-Acetylmuramate  (cytosol)

20. Murein D,D-endopeptidase (murein4px4p) (periplasm)
   H2O + Two disacharide linked murein units, tetrapeptide corsslinked tetrapeptide (A2pm->D-ala) (middle of chain) -> Two linked disacharide tetrapeptide murein units (uncrosslinked, middle of chain)  (periplasm)
   Genes: k141_3_151

21. Murein lytic transglycosylase (murein4p4p) (periplasm)
   Two linked disacharide tetrapeptide murein units (uncrosslinked, middle of chain) -> 2 N-Acetyl-D-glucosamine(anhydrous)N-Acetylmuramyl-tetrapeptide  (periplasm)

22. Murein L,D-endopeptidase (murein5px3p) (periplasm)
   H2O + Two disacharide linked murein units, pentapeptide corsslinked tripeptide (A2pm->A2pm) (middle of chain) -> Two linked disacharide pentapeptide and tripeptide murein units (uncrosslinked, middle of chain)  (periplasm)

23. Murein lytic transglycosylase (murein4p3p) (periplasm)
   Two linked disacharide tetrapeptide and tripeptide murein units (uncrosslinked, middle of chain) -> N-Acetyl-D-glucosamine(anhydrous)N-Acetylmuramyl-tripeptide + N-Acetyl-D-glucosamine(anhydrous)N-Acetylmuramyl-tetrapeptide  (periplasm)

24. N-Acetyl-D-glucosamine(anhydrous)N-Acetylmuramyl-tripeptide amidase (periplasm)
   N-Acetyl-D-glucosamine(anhydrous)N-Acetylmuramyl-tripeptide + H2O -> L-alanine-D-glutamate-meso-2,6-diaminoheptanedioate + N-Acetyl-D-glucosamine(anhydrous)N-Acetylmuramic acid  (periplasm)
   Genes: k141_37_88

25. Tripeptide (LalaDgluMdap) transport via ABC system (periplasm)
   L-alanine-D-glutamate-meso-2,6-diaminoheptanedioate [periplasm] + ATP [cytosol] + H2O [cytosol] -> L-alanine-D-glutamate-meso-2,6-diaminoheptanedioate [cytosol] + ADP [cytosol] + H+ [cytosol] + Phosphate [cytosol]
   Genes: k141_3_262 or k141_98_127 or k141_98_128 or (k141_3_262 and k141_40_160 and k141_40_161 and k141_98_124) or (k141_3_262 and k141_40_160 and k141_40_161 and k141_40_162 and k141_98_124)

Genes: k141_3_262, k141_98_127, k141_98_128, k141_40_160, k141_40_161, k141_98_124, k141_40_162, k141_37_88, k141_98_382, k141_3_151, k141_37_106

Subsystem: Murein Recycling